Phenylalanine, tyrosine and tryptophan biosynthesis in Parabacteroides merdae
Subsystem of 46503.2312 (emmamglass/PATHGENN), a genome-scale metabolic model of Parabacteroides merdae. It holds 20 reactions and 23 genes.
The model file names no subsystems; reactions are grouped by the subsystem or pathway that their identifiers have in BiGG, VMH, KEGG or MetaCyc, so a group may be only a fragment of its pathway.
Gene identifiers with a prefix, such as pdi:BDI_1377, appear to be sequence matches in KEGG and can belong to other species.

reaction | equation | compartment | EC | gene rule | PMID
rxn19253_c: L-Arogenate hydro-lyase (decarboxylating) | Pretyrosine + H+ => H2O + CO2 + L-Phenylalanine | cytosol | 4.2.1.51, 4.2.1.91 | pdi:BDI_1377 | -
rxn15748_c: 2-amino-3,7-dideoxy-D-threo-hept-6-ulosonate synthase | L-Aspartate4-semialdehyde + 6-deoxy-5-ketofructose 1-phosphate <=> Hydroxypyruvaldehyde phosphate + 2-Amino-3,7-dideoxy-D-threo-hept-6-ulosonic acid | cytosol | 2.2.1.-, 2.2.1.10, 4.1.2.- | dov:DSCO28_33870 | -
rxn37694_c: L-arogenate:2-oxoglutarate aminotransferase | Oxaloacetate + Pretyrosine <=> L-Aspartate + Prephenate | cytosol | 2.6.1.57, 2.6.1.78 | mdv:C5Q96_00430 | -
rxn33346_c: Prephenate Dehydratase | Prephenate + H+ => H2O + CO2 + Phenylpyruvate | cytosol | 4.2.1.51, 4.2.1.91 | pdi:BDI_1377 | -
rxn33078_c: Prephenate Dehydrogenase | NAD + Prephenate => NADH + CO2 + p-hydroxyphenylpyruvate | cytosol | 1.3.1.12 | pdi:BDI_1380 | -
rxn27110_c: Shikimate 5-Dehydrogenase | Shikimate + NADP <=> 3-Dehydroshikimate + NADPH + H+ | cytosol | 1.1.1.25, 1.1.1.282 | msu:MS0133 or pdi:BDI_1989 | -
rxn30580_c: 3-DEHYDROQUINATE-DEHYDRATASE-RXN | 5-Dehydroquinate <=> H2O + 3-Dehydroshikimate | cytosol | 4.2.1.10 | pdi:BDI_3301 | -
rxn38710_c: ATP:shikimate 3-phosphotransferase | ATP + Shikimate <=> ADP + H+ + 3-phosphoshikimate | cytosol | 2.7.1.71 | pdi:BDI_2809 | -
rxn33166_c: 3-Phosphoshikimate 1-Carboxyvinyltransferase | 3-phosphoshikimate + Phosphoenolpyruvate => 5-O--1-Carboxyvinyl-3-phosphoshikimate + Phosphate | cytosol | 2.5.1.19 | pdi:BDI_3146 or elt:FGE20_03965 | -
rxn32460_c: Chorismate Synthase | 5-O--1-Carboxyvinyl-3-phosphoshikimate => Phosphate + Chorismate | cytosol | 4.2.3.5 | pdi:BDI_2082 | -
rxn38043_c: ANS | Chorismate + L-Glutamine => Pyruvate + Anthranilate + L-Glutamate + H+ | cytosol | 4.1.3.27 | pdi:BDI_0591 or pdi:BDI_0590 or sen:SACE_5354 | -
rxn38274_c: ANPRT | Anthranilate + PRPP => N-5-phosphoribosyl-anthranilate + PPi + H+ | cytosol | 2.4.2.18 | parc:CI960_06885 or daa:AKL17_1428 | -
rxn28082_c: Pra Isomerase | N-5-phosphoribosyl-anthranilate <=> 1-(2-carboxyphenylamino)-1-deoxyribulose 5-phosphate | cytosol | 5.3.1.24 | pdi:BDI_0587 | -
rxn33706_c: 1-(2-Carboxyphenylamino)-1-deoxy-D-ribulose-5-phosphate | H+ + 1-(2-carboxyphenylamino)-1-deoxyribulose 5-phosphate => H2O + CO2 + Indoleglycerol phosphate | cytosol | 4.1.1.48 | pdi:BDI_0588 | -
rxn33281_c: (1S,2R)-1-C-(Indol-3-Yl)Glycerol 3-Phosphate D-Glyceraldehyde-3-Phosphate-Lyase | Indoleglycerol phosphate <=> Glyceraldehyde3-phosphate + indol | cytosol | 4.1.2.8, 4.2.1.20 | parc:CI960_06870 or parc:CI960_06900 or pdi:BDI_3266 | -
rxn30979_c: L-Serine hydro-lyase (adding indoleglycerol-phosphate) | L-Serine + indol => L-Tryptophan + H2O | cytosol | 4.2.1.122, 4.2.1.20 | parc:CI960_06870 or parc:CI960_06900 or pdi:BDI_3266 | -
rxn32242_c: Chorismate Pyruvate-Lyase (Amino-Accepting; Anthranilate-Forming) | NH3 + Chorismate => H2O + Pyruvate + H+ + Anthranilate | cytosol | 4.1.3.27 | pdi:BDI_0591 or pdi:BDI_0590 or sen:SACE_5354 | -
rxn33299_c: Chorismate Mutase | Chorismate => Prephenate | cytosol | 5.4.99.5 | pdi:BDI_1379 | -
rxn01332_c: Phosphoenolpyruvate:D-Erythrose-4-Phosphate C-(1-Carboxyvinyl)Transferase (Phosphate Hydrolysing, 2-Carboxy-2-Oxoethyl-Forming) | H2O + Phosphoenolpyruvate + D-Erythrose4-phosphate => DAHP + Phosphate | cytosol | 2.5.1.54, 4.1.2.15 | - | -
rxn32559_c: 3-Dehydroquinate-Synthase-Rxn.D | DAHP => 5-Dehydroquinate + Phosphate | cytosol | 4.2.3.4 | pdi:BDI_2542 | -